Oxidative Phosphorylation in an organism or community that the file does not name
Subsystem of B_fragilis_HM_711 (behzadk/ParaGEM), a genome-scale metabolic model of an organism or community that the file does not name. It holds 15 reactions and 14 genes.
The model file names no subsystems; reactions are grouped by the subsystem or pathway that their identifiers have in BiGG, VMH, KEGG or MetaCyc, so a group may be only a fragment of its pathway.

reaction | equation | compartment | EC | gene rule | PMID
ATPS4rpp: ATP synthase (four protons for one ATP) (periplasm) | ADP [cytosol] + Phosphate [cytosol] + 4 H+ [periplasm] → ATP [cytosol] + 3 H+ [cytosol] + H2O [cytosol] | several | 3.6.3.14 | - | -
CA2abc: Calcium transport via ABC system | ATP [cytosol] + H2O [cytosol] + Calcium [extracellular space] → ADP [cytosol] + Calcium [cytosol] + H+ [cytosol] + Phosphate [cytosol] | several | 3.6.3.8 | EIY88946_1 | -
CYTBD: Cytochrome oxidase bd (ubiquinol-8: 2 protons) | 2 H+ [cytosol] + 0.5 O2 [cytosol] + Ubiquinol-8 [cytosol] → H2O [cytosol] + Ubiquinone-8 [cytosol] + 2 H+ [extracellular space] | several | - | EIY98341_1 and EIY98342_1 | -
CYTBDpp: Cytochrome oxidase bd (ubiquinol-8: 2 protons) (periplasm) | 2 H+ [cytosol] + 0.5 O2 [cytosol] + Ubiquinol-8 [cytosol] → H2O [cytosol] + Ubiquinone-8 [cytosol] + 2 H+ [periplasm] | several | - | EIY98341_1 and EIY98342_1 | -
NADH5: NADH dehydrogenase (ubiquinone-8 ) | H+ + NADH + Ubiquinone-8 → NAD+ + Ubiquinol-8 | cytosol | - | EIY94826_1 or EIY96934_1 | -
NADH9: NADH dehydrogenase (demethylmenaquinone-8 & 0 protons) | 2-Demethylmenaquinone 8 + H+ + NADH → 2-Demethylmenaquinol 8 + NAD+ | cytosol | - | EIY96934_1 | -
NADPHQR2: NADPH Quinone Reductase (Ubiquinone-8) | H+ + NADPH + Ubiquinone-8 → NADP+ + Ubiquinol-8 | cytosol | - | EIY93191_1 | -
NADPHQR4: NADPH Quinone Reductase (2-Demethylmenaquinone-8) | 2-Demethylmenaquinone 8 + H+ + NADPH → 2-Demethylmenaquinol 8 + NADP+ | cytosol | - | EIY93191_1 | -
POX: Pyruvate oxidase | H2O + Pyruvate + Ubiquinone-8 → Acetate + CO2 + Ubiquinol-8 | cytosol | - | EIY91936_1 | -
TRDR: Thioredoxin reductase (NADPH) | H+ + NADPH + Oxidized thioredoxin → NADP+ + Reduced thioredoxin | cytosol | 1.8.1.9 | EIY89846_1 or EIY92147_1 or EIY92148_1 or EIY95308_1 or EIY95540_1 or (EIY89886_1 and EIY95540_1) or (EIY92147_1 and EIY95540_1) or (EIY94342_1 and EIY95540_1) | -
FRD7: Fumarate reductase | Fumarate + Ubiquinol-8 → Ubiquinone-8 + Succinate | cytosol | - | - | -
CYTBD2pp: Cytochrome oxidase bd (menaquinol-8: 2 protons) (periplasm) | 2 H+ [cytosol] + Menaquinol 8 [cytosol] + 0.5 O2 [cytosol] → H2O [cytosol] + Menaquinone 8 [cytosol] + 2 H+ [periplasm] | several | - | EIY98341_1 and EIY98342_1 | -
NADH10: NADH dehydrogenase (menaquinone-8 & 0 protons) | H+ + Menaquinone 8 + NADH → Menaquinol 8 + NAD+ | cytosol | - | EIY96934_1 | -
NO3R2: Nitrate reductase (Menaquinol-8) | 2 H+ [cytosol] + Menaquinol 8 [cytosol] + Nitrate [cytosol] → H2O [cytosol] + Menaquinone 8 [cytosol] + Nitrite [cytosol] + 2 H+ [extracellular space] | several | - | - | -
NADPHQR3: NADPH Quinone Reductase (Menaquinone-8) | H+ + Menaquinone 8 + NADPH → Menaquinol 8 + NADP+ | cytosol | - | EIY93191_1 | -

Genes: EIY88946_1, EIY98341_1, EIY98342_1, EIY96934_1, EIY94826_1, EIY93191_1, EIY91936_1, EIY89846_1, EIY92147_1, EIY92148_1, EIY95308_1, EIY95540_1, EIY89886_1, EIY94342_1